Benzoate degradation in Shewanella baltica (strain OS678)
Subsystem of Path2Models BMID000000142029, a genome-scale metabolic model of Shewanella baltica (strain OS678). It holds 10 reactions and 25 genes.
The model assigns no subsystems; reactions are grouped by the KEGG pathway of their KEGG reaction, so a group may be only a fragment of its pathway. Arrows are two-way because the pipeline did not curate directions.

- H2O + crotonoyl-CoA(4-) ⇌ (S)-3-hydroxybutanoyl-CoA(4-) in the intracellular. (S)-3-Hydroxybutanoyl-CoA hydro-lyase (EC 4.2.1.-, 4.2.1.116, 4.2.1.17, 4.2.1.55), encoded by fadB [Sbal678_0020] or fadJ [Sbal678_2864] or MetaCyc_GJDB_856_MONOMER or MetaCyc_GJDB_1601_MONOMER or MetaCyc_GJDB_1602_MONOMER or MetaCyc_GJDB_3078_MONOMER or MetaCyc_GJDB_4069_MONOMER.
- H(+) + acetoacetyl-CoA(4-) + NADPH ⇌ (S)-3-hydroxybutanoyl-CoA(4-) + NADP(+) in the intracellular. (S)-3-Hydroxybutanoyl-CoA:NADP+ oxidoreductase (EC 1.1.1.157, 1.1.1.35), encoded by fadB [Sbal678_0020] or fadJ [Sbal678_2864].
- CoA + acetoacetyl-CoA(4-) ⇌ 2 acetyl-CoA(4-) in the intracellular. Acetyl-CoA:acetyl-CoA C-acetyltransferase (EC 2.3.1.16, 2.3.1.9), encoded by SBAL678_RS31135 [Sbal678_1562].
- H(+) + NADH(2-) + acetyl-CoA(4-) ⇌ CoA + acetaldehyde + NAD(+) in the intracellular. acetaldehyde:NAD+ oxidoreductase (CoA-acetylating) (EC 1.2.1.10), encoded by adhE [Sbal678_1994] or MetaCyc_GJDB_274_MONOMER or MetaCyc_GJDB_1072_MONOMER or MetaCyc_GJDB_1095_MONOMER or MetaCyc_GJDB_1249_MONOMER.
- 2-Hydroxymuconate semialdehyde + H2O + NAD(+) ⇌ H(+) + NADH(2-) + (3E)-2-oxohex-3-enedioate in the intracellular. 2-Hydroxymuconate semialdehyde:NAD+ 6-oxidoreductase (EC 1.2.1.-, 1.2.1.32, 1.2.1.85), encoded by MetaCyc_GJDB_1417_MONOMER.
- H(+) + (3E)-2-oxohex-3-enedioate ⇌ CO(2) + 2-Hydroxy-2,4-pentadienoate in the intracellular. 4-Oxalocrotonate carboxy-lyase (EC 4.1.1.77), no gene assigned.
- H(+) + 2-(carboxylatomethyl)-5-oxo-2,5-dihydro-2-furoate(2-) ⇌ CO(2) + 5-oxo-4,5-dihydro-2-furylacetate in the intracellular. 4-Carboxymuconolactone carboxy-lyase (EC 4.1.1.44), encoded by SBAL678_RS23785 [Sbal678_0093] or SBAL678_RS26850 [Sbal678_0696] or MetaCyc_GJDB_97_MONOMER or MetaCyc_GJDB_720_MONOMER or MetaCyc_GJDB_720_MONOMER_100 or MetaCyc_GJDB_720_MONOMER_101 or MetaCyc_GJDB_720_MONOMER_102 or MetaCyc_GJDB_720_MONOMER_103 or MetaCyc_GJDB_720_MONOMER_104 or MetaCyc_GJDB_720_MONOMER_105 or MetaCyc_GJDB_720_MONOMER_106.
- H2O + 5-oxo-4,5-dihydro-2-furylacetate ⇌ H(+) + 3-oxoadipate in the intracellular. 4-carboxymethylbut-3-en-4-olide enol-lactonohydrolase (EC 3.1.1.24), no gene assigned.
- H(+) + 3-carboxy-cis,cis-muconate(3-) ⇌ 2-(carboxylatomethyl)-5-oxo-2,5-dihydro-2-furoate(2-) in the intracellular. 2-Carboxy-2,5-dihydro-5-oxofuran-2-acetate lyase (decyclizing) (EC 5.5.1.2), no gene assigned.
- 2 H(+) + 3-carboxy-cis,cis-muconate(3-) ⇌ 3,4-dihydroxybenzoate + dioxygen in the intracellular. Protocatechuate:oxygen 3,4-oxidoreductase (decyclizing) (EC 1.13.11.3), no gene assigned.

Genes: fadB, fadJ, MetaCyc_GJDB_856_MONOMER, MetaCyc_GJDB_1601_MONOMER, MetaCyc_GJDB_1602_MONOMER, MetaCyc_GJDB_3078_MONOMER, MetaCyc_GJDB_4069_MONOMER, SBAL678_RS31135, SBAL678_RS23785, SBAL678_RS26850, MetaCyc_GJDB_97_MONOMER, MetaCyc_GJDB_720_MONOMER, MetaCyc_GJDB_720_MONOMER_100, MetaCyc_GJDB_720_MONOMER_101, MetaCyc_GJDB_720_MONOMER_102, MetaCyc_GJDB_720_MONOMER_103, MetaCyc_GJDB_720_MONOMER_104, MetaCyc_GJDB_720_MONOMER_105, MetaCyc_GJDB_720_MONOMER_106, adhE, MetaCyc_GJDB_274_MONOMER, MetaCyc_GJDB_1072_MONOMER, MetaCyc_GJDB_1095_MONOMER, MetaCyc_GJDB_1249_MONOMER, MetaCyc_GJDB_1417_MONOMER